H. lacustris strain haep (asaldivar93/haematococcus_lacustris): G_Sulfur metabolism
Organism: an organism or community that the file does not name
4 reactions and 1 gene.

reaction | equation | compartment | EC | gene rule | PMID
SULR_ferr_2: sulfite reductase (ferredoxin) | 6 Reduced ferredoxin + 6 H+ + HSO3 => 6 Oxidized ferredoxin + 3 H2O + Hydrogen sulfide | chloroplast | - | KAL6761368.1 | -
TSULe: Thiosulfate formation, spontaneous | HSO3 + Sulfur <=> H+ + Thiosulfate | extracellular | - | - | -
ARSO4SH: aryl-sulfate sulfohydrolase | Aryl sulfate + H2O => 2 H+ + Phenol + Sulfate | cytoplasm | - | - | -
PAPSPHENST: 3'-Phosphoadenylylsulfate:phenol sulfotransferase | 3'-Phosphoadenylyl sulfate + Phenol <=> Aryl sulfate + Adenosine 3',5'-bisphosphate | cytoplasm | - | - | -